Reactions with no subsystem in [Clostridium] sp. CAG:169 (metagenomic species pangenome msp_0357) (part 3 of 3)
Subsystem of Gut microbiome atlas model msp_0357, a genome-scale metabolic model of [Clostridium] sp. CAG:169 (metagenomic species pangenome msp_0357). It holds 464 reactions.

307. 1,2-Diacyl-sn-glycerol acylhydrolase (rxn06218), EC 3.1.1.3
   H2O + 1,2-Diacyl-sn-glycerol => Carboxylic acid + H+ + 2-Glyceride  (cytosol)

308. acyl-[acyl-carrier-protein]:NAD+ oxidoreductase (rxn05994), EC 1.3.1.9
   NADH + H+ + trans-2,3-Dehydroacyl-[acyl-carrier protein] => NAD + Acyl-[acyl-carrier protein]  (cytosol)

309. NADH:ubiquinone oxidoreductase (rxn06108), EC 1.6.5.3
   NADH + H+ + Q => NAD + QH2  (cytosol)

310. Hydorogen-peroxide:hydrogen-peroxide oxidoreductase (rxn06212), EC 1.11.1.6
   2 O2 + 2 3-Hydroxyanthranilate => 2 H2O2 + 2 H+ + Cinnavalininate  (cytosol)

311. UDPgalactose:beta-D-galactosyl-1,4-N-acetyl-D-glucosaminide (rxn06244), EC 2.4.1.87
   UDP-galactose + beta-D-Galactosyl-1,4-N-acetyl-D-glucosaminyl-R <=> UDP + alpha-D-Galactosyl-1,3-beta-D-galactosyl-1,4-N-acetyl-D- glucosaminyl-R  (cytosol)

312. rxn06285, EC 2.1.1.72
   S-Adenosyl-L-methionine + DNA adenine => S-Adenosyl-homocysteine + H+ + DNA 6-methylaminopurine  (cytosol)

313. S-Adenosyl-L-methionine:DNA-cytosine N-methyltransferase (rxn06293), EC 2.1.1.113
   S-Adenosyl-L-methionine + DNA cytosine => S-Adenosyl-homocysteine + H+ + DNA N4-methylcytosine  (cytosol)

314. tRNA-uridine uracilmutase (rxn06298), EC 5.4.99.12
   tRNA uridine => tRNA pseudouridine  (cytosol)

315. alpha-L-fucoside fucohydrolase (rxn06328), EC 3.2.1.51
   H2O + alpha-L-Fucoside => Alcohol + L-Fucose  (cytosol)

316. S-Adenosyl-L-methionine:unsaturated-phospholipid methyltransferase (rxn06373), EC 2.1.1.79
   S-Adenosyl-L-methionine + Phospholipid olefinic fatty acid => S-Adenosyl-homocysteine + H+ + Phospholipid cyclopropane fatty acid  (cytosol)

317. rxn06394, EC 3.2.1.18
   H2O + GM3 => Neu5Ac + LacCer  (cytosol)

318. tRNA-guanine:queuine tRNA-ribosyltransferase (rxn06485), EC 2.4.2.29
   Base Q + tRNA guanine => H+ + Guanine + tRNA queuine  (cytosol)

319. (S)-2-haloacid halidohydrolase (rxn06500), EC 3.8.1.2, 3.8.1.10
   H2O + (S)-2-Haloacid <=> 2 H+ + Halide + (R)-2-Hydroxyacid  (cytosol)

320. Monocarboxylic acid amide amidohydrolase (rxn06522), EC 3.5.1.4
   H2O + Monocarboxylic acid amide => NH3 + Carboxylic acid  (cytosol)

321. NADH:protein-disulfide oxidoreductase (rxn06525), EC 1.8.1.8
   NAD + Protein dithiol => NADH + H+ + Protein disulfide  (cytosol)

322. NADPH:protein-disulfide oxidoreductase (rxn06526), EC 1.8.1.8
   NADP + Protein dithiol <=> NADPH + H+ + Protein disulfide  (cytosol)

323. UDPglucose:poly(glycerol-phosphate) alpha-D-glucosyltransferase (rxn06565), EC 2.4.1.52
   UDP-glucose + (Glycerophosphate)n <=> UDP + alpha-D-Glucosylpoly(glycerol phosphate)  (cytosol)

324. S-(2-Hydroxyacyl)glutathione hydrolase (rxn06584), EC 3.1.2.6
   H2O + S-(2-Hydroxyacyl)glutathione => GSH + 2-Hydroxy carboxylate  (cytosol)

325. arsenate reductase (rxn08171), EC 1.20.4.1
   2 GSH + 2 H+ + Arsenate <=> H2O + Oxidized glutathione + Arsenite  (cytosol)

326. glutathione:NAD+ oxidoreductase (rxn00070), EC 1.8.1.7
   NADH + H+ + Oxidized glutathione => NAD + 2 GSH  (cytosol)

327. Aminoacyl-tRNA aminoacylhydrolase (rxn06624), EC 3.1.1.29
   H2O + N-Substituted aminoacyl-tRNA => H+ + tRNA + N-Substituted amino acid  (cytosol)

328. UDP-N-acetyl-D-glucosamine:N-acetyl-D-glucosaminyl diphosphodolichol (rxn06709), EC 2.4.1.141
   UDP-N-acetylglucosamine + N-Acetyl-D-glucosaminyldiphosphodolichol <=> UDP + Chitobiosyldiphosphodolichol  (cytosol)

329. Biotin:apo-[acetyl-CoA:carbondioxide ligase (ADP-forming)] ligase (rxn06726), EC 6.3.4.15
   ATP + H+ + BIOT + Apo-[acetyl-CoA carboxylase] => PPi + AMP + Holo-[acetyl-CoA carboxylase]  (cytosol)

330. rxn06760, EC 3.2.1.18
   H2O + GD1a => Neu5Ac + GM1  (cytosol)

331. D-Galactosyl-N-acetyl-D-galactosaminyl-(N-acetylneuraminyl)-D- (rxn06751), EC 3.2.1.23
   H2O + GM1 => Galactose + GM2  (cytosol)

332. rxn06752, EC 3.2.1.18
   H2O + GM2 => Neu5Ac + GA2  (cytosol)

333. Formate acetyltransferase-glycine (rxn06768), EC 1.97.1.4
   S-Adenosyl-L-methionine + Dihydroflavodoxin + [Formate C-acetyltransferase]-glycine <=> L-Methionine + 5'-Deoxyadenosine + Flavodoxin semiquinone + [Formate C-acetyltransferase]-glycin-2-yl radical  (cytosol)

334. Cyanoglycoside glucohydrolase (rxn06823), EC 3.2.1.21
   H2O + Cyanoglycoside => D-Glucose + Cyanohydrin  (cytosol)

335. rxn06889, EC 1.1.1.1
   cis-3-Chloro-2-propene-1-ol => 2 H+ + cis-3-Chloroallyl aldehyde  (cytosol)

336. rubredoxin:superoxide oxidoreductase (rxn06958), EC 1.15.1.2
   2 H+ + O2- + Reduced rubredoxin <=> H2O2 + Oxidized rubredoxin  (cytosol)

337. rxn07056, EC 3.5.1.1, 3.5.1.2, 3.5.1.3, 3.5.1.4, 3.5.1.5, 3.5.1.6, 3.5.1.12, 3.5.1.19, 3.5.1.20, 3.5.1.29, 3.5.1.30, 3.5.1.35, 3.5.1.38, 3.5.1.42, 3.5.1.43, 3.5.1.44
   H2O + Amide => NH3 + Carboxylic acid  (cytosol)

338. 3-oxoacyl-[acyl-carrier-protein] reductase (n-C12:1) (rxn07987), EC 1.1.1.100
   NADPH + H+ + 3-oxo-cis-dodec-5-enoyl-[acyl-carrier protein] => NADP + (R)-3-hydroxy-cis-dodec-5-enoyl-[acyl-carrier protein]  (cytosol)

339. 3-oxoacyl-[acyl-carrier-protein] reductase (n-C14:1) (rxn07989), EC 1.1.1.100
   NADPH + H+ + 3-oxo-cis-myristol-7-eoyl-[acyl-carrier protein] => NADP + (R)-3-hydroxy-cis-myristol-7-eoyl-[acyl-carrier protein]  (cytosol)

340. 3-oxoacyl-[acyl-carrier-protein] reductase (n-C16:1) (rxn07991), EC 1.1.1.100
   NADPH + H+ + 3-oxo-cis-palm-9-eoyl-[acyl-carrier protein] => NADP + (R)-3-hydroxy-cis-palm-9-eoyl-[acyl-carrier protein]  (cytosol)

341. 3-oxoacyl-[acyl-carrier-protein] reductase (n-C18:0) (rxn07992), EC 1.1.1.100
   NADPH + H+ + 3-Oxooctadecanoyl-[acyl-carrier protein] => NADP + R-3-Hydroxyoctadecanoyl-acyl-carrierprotein-  (cytosol)

342. 3-oxoacyl-[acyl-carrier-protein] reductase (n-C18:1) (rxn07993), EC 1.1.1.100
   NADPH + H+ + 3-oxo-cis-vacc-11-enoyl-[acyl-carrier protein] => NADP + (R)-3-hydroxy-cis-vacc-11-enoyl-[acyl-carrier protein]  (cytosol)

343. 3-oxoacyl-[acyl-carrier-protein] reductase (n-C4:0) (rxn07994), EC 1.1.1.100
   NADPH + H+ + Acetoacetyl-ACP => NADP + (R)-3-Hydroxyacyl-[acyl-carrier protein]  (cytosol)

344. cyclopropane fatty acid synthase (Phosphatidylethanolamine, n-C16:0) (rxn08206), EC 2.1.1.79
   2 S-Adenosyl-L-methionine + phosphatidylethanolamine dihexadec-9enoyl => 2 S-Adenosyl-homocysteine + 3 H+ + cyclopropane phosphatidylethanolamine dihexadec-9,10-cyclo-anoyl  (cytosol)

345. cyclopropane fatty acid synthase (Phosphatidylethanolamine, n-C18:0) (rxn08208), EC 2.1.1.79
   2 S-Adenosyl-L-methionine + phosphatidylethanolamine dioctadec-11-enoyl => 2 S-Adenosyl-homocysteine + 3 H+ + cyclopropane phosphatidylethanolamine dioctadec-11,12-cyclo-anoyl  (cytosol)

346. enoyl-[acyl-carrier-protein] reductase (NADH) (n-C12:1) (rxn08386), EC 1.3.1.9
   NADH + H+ + trans-3-cis-5-dodecenoyl-[acyl-carrier protein] => NAD + cis-dodec-5-enoyl-[acyl-carrier protein]  (cytosol)

347. enoyl-[acyl-carrier-protein] reductase (NADH) (n-C14:1) (rxn08390), EC 1.3.1.9
   NADH + H+ + trans-3-cis-7-myristoleoyl-[acyl-carrier protein] => NAD + Tetradecenoyl-ACP  (cytosol)

348. enoyl-[acyl-carrier-protein] reductase (NADH) (n-C16:1) (rxn08394), EC 1.3.1.9
   NADH + H+ + trans-3-cis-9-palmitoleoyl-[acyl-carrier protein] => NAD + Hexadecenoyl-ACP  (cytosol)

349. enoyl-[acyl-carrier-protein] reductase (NADH) (n-C18:0) (rxn08396), EC 1.3.1.9
   NADH + H+ + trans-octadec-2-enoyl-[acyl-carrier protein] => NAD + Octadecanoyl-ACP  (cytosol)

350. enoyl-[acyl-carrier-protein] reductase (NADH) (n-C18:1) (rxn08398), EC 1.3.1.9
   NADH + H+ + trans-3-cis-11-vacceoyl-[acyl-carrier protein] => NAD + Octadecenoyl-ACP  (cytosol)

351. fatty-acid-CoA ligase (decanoate transport via vectoral Co-A coupling) (rxn08448), EC 6.2.1.3
   ATP + CoA + H+ + Decanoate => PPi + AMP + Decanoyl-CoA  (cytosol)

352. fatty-acid-CoA ligase (hexanoate transport via vectoral Co-A coupling) (rxn08456), EC 6.2.1.3
   ATP + CoA + H+ + Hexanoate => PPi + AMP + Hexanoyl-CoA  (cytosol)

353. fatty-acid-CoA ligase (octanoate transport via vectoral Co-A coupling) (rxn08457), EC 6.2.1.3
   ATP + CoA + H+ + octanoate => PPi + AMP + Octanoyl-CoA  (cytosol)

354. Glycerophosphodiester phosphodiesterase (Glycerophosphoserine) (rxn08668), EC 3.1.4.46
   H2O + Glycerophosphoserine => L-Serine + Glycerol-3-phosphate  (cytosol)

355. Phosphatidylserine syntase (Ecoli) (rxn10111), EC 2.7.8.8
   L-Serine + CDP-diacylglycerol => CMP + phosphatidylserine (Ecoli)  (cytosol)

356. Lysophospholipase L1 (2-acylglycerophosphoethanolamine, n-C12:0) (periplasm) (rxn08803), EC 3.1.1.5
   H2O + 1-Acyl-sn-glycero-3-phosphoethanolamine dodecanoyl => H+ + Glycerophosphoethanolamine + ddca  (cytosol)

357. Lysophospholipase L1 (2-acylglycerophosphoethanolamine, n-C14:0) (periplasm) (rxn08804), EC 3.1.1.5
   H2O + 1-Acyl-sn-glycero-3-phosphoethanolamine tetradecanoyl => H+ + Glycerophosphoethanolamine + Myristic acid  (cytosol)

358. Lysophospholipase L1 (2-acylglycerophosphoethanolamine, n-C14:1) (periplasm) (rxn08805), EC 3.1.1.5
   H2O + 1-Acyl-sn-glycero-3-phosphoethanolamine tetradec-7-enoyl => H+ + Glycerophosphoethanolamine + tetradecenoate  (cytosol)

359. Lysophospholipase L1 (2-acylglycerophosphoethanolamine, n-C16:0) (periplasm) (rxn08806), EC 3.1.1.5
   H2O + 1-Acyl-sn-glycero-3-phosphoethanolamine hexadecanoyl => H+ + Palmitate + Glycerophosphoethanolamine  (cytosol)

360. Lysophospholipase L1 (2-acylglycerophosphoethanolamine, n-C16:1) (periplasm) (rxn08807), EC 3.1.1.5
   H2O + 1-Acyl-sn-glycero-3-phosphoethanolamine hexadec-9-enoyl => H+ + Glycerophosphoethanolamine + hexadecenoate  (cytosol)

361. Lysophospholipase L1 (2-acylglycerophosphoethanolamine, n-C18:0) (periplasm) (rxn08808), EC 3.1.1.5
   H2O + H+ + L-2-Lysophosphatidylethanolamine => Glycerophosphoethanolamine + ocdca  (cytosol)

362. Lysophospholipase L1 (2-acylglycerophosphoethanolamine, n-C18:1) (periplasm) (rxn08809), EC 3.1.1.5
   H2O + L-2-Lysophosphatidylethanolamine => H+ + Glycerophosphoethanolamine + octadecenoate  (cytosol)

363. Lysophospholipase L1 (2-acylglycerophosphoglycerol, n-C12:0) (periplasm) (rxn08810), EC 3.1.1.5
   H2O + 1-Acyl-sn-glycero-3-phosphoglycerol dodecanoyl => H+ + ddca + Glycerophosphoglycerol  (cytosol)

364. Glycerophosphodiester phosphodiesterase (Glycerophosphoglycerol) (rxn08669), EC 3.1.4.46
   H2O + Glycerophosphoglycerol => Glycerol-3-phosphate + Glycerol  (cytosol)

365. Lysophospholipase L1 (2-acylglycerophosphoglycerol, n-C14:0) (periplasm) (rxn08811), EC 3.1.1.5
   H2O + 1-Acyl-sn-glycero-3-phosphoglycerol tetradecanoyl => H+ + Glycerophosphoglycerol + Myristic acid  (cytosol)

366. Lysophospholipase L1 (2-acylglycerophosphoglycerol, n-C14:1) (periplasm) (rxn08812), EC 3.1.1.5
   H2O + 1-Acyl-sn-glycero-3-phosphoglycerol tetradec-7-enoyl => H+ + Glycerophosphoglycerol + tetradecenoate  (cytosol)

367. Lysophospholipase L1 (2-acylglycerophosphoglycerol, n-C16:0) (periplasm) (rxn08813), EC 3.1.1.5
   H2O + 1-Acyl-sn-glycero-3-phosphoglycerol hexadecanoyl => H+ + Palmitate + Glycerophosphoglycerol  (cytosol)

368. Lysophospholipase L1 (2-acylglycerophosphoglycerol, n-C16:1) (periplasm) (rxn08814), EC 3.1.1.5
   H2O + 1-Acyl-sn-glycero-3-phosphoglycerol hexadec-9-enoyl => H+ + Glycerophosphoglycerol + hexadecenoate  (cytosol)

369. Lysophospholipase L1 (2-acylglycerophosphoglycerol, n-C18:0) (periplasm) (rxn08815), EC 3.1.1.5
   H2O + 1-Acyl-sn-glycero-3-phosphoglycerol octadecanoyl => H+ + ocdca + Glycerophosphoglycerol  (cytosol)

370. Lysophospholipase L1 (2-acylglycerophosphoglycerol, n-C18:1) (periplasm) (rxn08816), EC 3.1.1.5
   H2O + 1-Acyl-sn-glycero-3-phosphoglycerol octadec-11-enoyl => H+ + Glycerophosphoglycerol + octadecenoate  (cytosol)

371. Lysophospholipase L2 (2-acylglycerophosphotidate, n-C12:0) (rxn08817), EC 3.1.1.5
   H2O + 2-dodecanoyl-sn-glycerol 3-phosphate => H+ + Glycerol-3-phosphate + ddca  (cytosol)

372. Lysophospholipase L2 (2-acylglycerophosphotidate, n-C14:0) (rxn08818), EC 3.1.1.5
   H2O + 2-tetradecanoyl-sn-glycerol 3-phosphate => H+ + Glycerol-3-phosphate + Myristic acid  (cytosol)

373. Lysophospholipase L2 (2-acylglycerophosphotidate, n-C14:1) (rxn08819), EC 3.1.1.5
   H2O + 2-tetradec-7-enoyl-sn-glycerol 3-phosphate => H+ + Glycerol-3-phosphate + tetradecenoate  (cytosol)

374. Lysophospholipase L2 (2-acylglycerophosphotidate, n-C16:0) (rxn08820), EC 3.1.1.5
   H2O + 2-hexadecanoyl-sn-glycerol 3-phosphate => H+ + Glycerol-3-phosphate + Palmitate  (cytosol)

375. Lysophospholipase L2 (2-acylglycerophosphotidate, n-C16:1) (rxn08821), EC 3.1.1.5
   H2O + 2-hexadec-9-enoyl-sn-glycerol 3-phosphate => H+ + Glycerol-3-phosphate + hexadecenoate  (cytosol)

376. Lysophospholipase L2 (2-acylglycerophosphotidate, n-C18:0) (rxn08822), EC 3.1.1.5
   H2O + 2-octadecanoyl-sn-glycerol 3-phosphate => H+ + Glycerol-3-phosphate + ocdca  (cytosol)

377. Lysophospholipase L2 (2-acylglycerophosphotidate, n-C18:1) (rxn08823), EC 3.1.1.5
   H2O + 2-octadec-11-enoyl-sn-glycerol 3-phosphate => H+ + Glycerol-3-phosphate + octadecenoate  (cytosol)

378. Lysophospholipase L2 (2-acylglycerophosphoethanolamine, n-C12:0) (rxn08838), EC 3.1.1.5
   H2O + 2-Acyl-sn-glycero-3-phosphoethanolamine dodecanoyl => H+ + Glycerophosphoethanolamine + ddca  (cytosol)

379. Lysophospholipase L2 (2-acylglycerophosphoethanolamine, n-C14:0) (rxn08839), EC 3.1.1.5
   H2O + 2-Acyl-sn-glycero-3-phosphoethanolamine tetradecanoyl => H+ + Glycerophosphoethanolamine + Myristic acid  (cytosol)

380. Lysophospholipase L2 (2-acylglycerophosphoethanolamine, n-C14:1) (rxn08840), EC 3.1.1.5
   H2O + 2-Acyl-sn-glycero-3-phosphoethanolamine tetradec-7-enoyl => H+ + Glycerophosphoethanolamine + tetradecenoate  (cytosol)

381. Lysophospholipase L2 (2-acylglycerophosphoethanolamine, n-C16:0) (rxn08841), EC 3.1.1.5
   H2O + 2-Acyl-sn-glycero-3-phosphoethanolamine (n-C16:0) => H+ + Palmitate + Glycerophosphoethanolamine  (cytosol)

382. Lysophospholipase L2 (2-acylglycerophosphoethanolamine, n-C16:1) (rxn08842), EC 3.1.1.5
   H2O + 2-Acyl-sn-glycero-3-phosphoethanolamine hexadec-9-enoyl => H+ + Glycerophosphoethanolamine + hexadecenoate  (cytosol)

383. Lysophospholipase L2 (2-acylglycerophosphoethanolamine, n-C18:0) (rxn08843), EC 3.1.1.5
   H2O + 2-Acyl-sn-glycero-3-phosphoethanolamine (n-C18:0) => H+ + Glycerophosphoethanolamine + ocdca  (cytosol)

384. Lysophospholipase L2 (2-acylglycerophosphoethanolamine, n-C18:1) (rxn08844), EC 3.1.1.5
   H2O + 2-Acyl-sn-glycero-3-phosphoethanolamine octadec-11-enoyl => H+ + Glycerophosphoethanolamine + octadecenoate  (cytosol)

385. Lysophospholipase L2 (2-acylglycerophosphoglycerol, n-C12:0) (rxn08845), EC 3.1.1.5
   H2O + 2-Acyl-sn-glycero-3-phosphoglycerol dodecanoyl => H+ + ddca + Glycerophosphoglycerol  (cytosol)

386. Lysophospholipase L2 (2-acylglycerophosphoglycerol, n-C14:0) (rxn08846), EC 3.1.1.5
   H2O + 2-Acyl-sn-glycero-3-phosphoglycerol tetradecanoyl => H+ + Glycerophosphoglycerol + Myristic acid  (cytosol)

387. Lysophospholipase L2 (2-acylglycerophosphoglycerol, n-C14:1) (rxn08847), EC 3.1.1.5
   H2O + 2-Acyl-sn-glycero-3-phosphoglycerol tetradec-7-enoyl => H+ + Glycerophosphoglycerol + tetradecenoate  (cytosol)

388. Lysophospholipase L2 (2-acylglycerophosphoglycerol, n-C16:0) (rxn08848), EC 3.1.1.5
   H2O + 2-Acyl-sn-glycero-3-phosphoglycerol hexadecanoyl => H+ + Palmitate + Glycerophosphoglycerol  (cytosol)

389. Lysophospholipase L2 (2-acylglycerophosphoglycerol, n-C16:1) (rxn08849), EC 3.1.1.5
   H2O + 2-Acyl-sn-glycero-3-phosphoglycerol hexadec-9-enoyl => H+ + Glycerophosphoglycerol + hexadecenoate  (cytosol)

390. Lysophospholipase L2 (2-acylglycerophosphoglycerol, n-C18:0) (rxn08850), EC 3.1.1.5
   H2O + 2-Acyl-sn-glycero-3-phosphoglycerol octadecanoyl => H+ + ocdca + Glycerophosphoglycerol  (cytosol)

391. Lysophospholipase L2 (2-acylglycerophosphoglycerol, n-C18:1) (rxn08851), EC 3.1.1.5
   H2O + 2-Acyl-sn-glycero-3-phosphoglycerol octadec-11-enoyl => H+ + Glycerophosphoglycerol + octadecenoate  (cytosol)

392. Lysyl-tRNA synthetase (rxn08857), EC 6.1.1.6
   ATP + L-Lysine + H+ + tRNA(Lys) => PPi + AMP + L-Lysine-tRNA (Lys)  (cytosol)

393. murein L,D-carboxypeptidase (murein5px4p) (periplasm) (rxn08926), EC 3.4.17.13
   H2O + two disacharide linked murein units, pentapeptide crosslinked tetrapeptide (A2pm->D-ala) (middle of chain) <=> Ala-Ala + two disacharide linked murein units, tripeptide crosslinked tetrapeptide (A2pm->D-ala) (middle of chain)  (cytosol)

394. murein L,D-carboxypeptidase (murein5p5p) (periplasm) (rxn08928), EC 3.4.17.13
   H2O + two linked disacharide pentapeptide murein units (uncrosslinked, middle of chain) <=> Ala-Ala + two linked disacharide pentapeptide and tripeptide murein units (uncrosslinked, middle of chain)  (cytosol)

395. 5'-nucleotidase (dIMP) (rxn09010), EC 3.1.3.5
   H2O + dIMP => Phosphate + H+ + Deoxyinosine  (cytosol)

396. Nucleoside triphosphate tripolyhydrolase (rxn09016), EC 3.1.5.1
   H2O + GTP => H+ + Guanosine + Triphosphate  (cytosol)

397. polyphosphate kinase (rxn09176), EC 2.7.4.1
   ATP + Phosphate + H+ <=> ADP + PPi  (cytosol)

398. UDP-N-acetyl-D-glucosamine pyrophosphohydrolase (periplasm) (rxn09341), EC 3.6.1.45
   H2O + UDP-N-acetylglucosamine => UMP + N-Acetyl-D-glucosamine1-phosphate  (cytosol)

399. UDPgalactose pyrophosphohydrolase (rxn09348), EC 3.6.1.45
   H2O + UDP-galactose => UMP + D-Galactose 1-phosphate  (cytosol)

400. UDP-D-glucuronate pyrophosphohydrolase (periplasm) (rxn09355), EC 3.6.1.45
   H2O + UDPglucuronate => UMP + D-Glucuronate 1-phosphate  (cytosol)

401. 1,4-alpha-glucan branching enzyme (rxn09399), EC 2.4.1.18
   Amylose <=> Glycogen  (cytosol)

402. cpd00155 phosphorylase (rxn05740), EC 2.4.1.1
   Phosphate + H+ + Glycogen <=> Glucose-1-phosphate + glycogen(n-1)  (cytosol)

403. glycogen phosphorylase (rxn10363), EC 2.4.1.1
   Phosphate + H+ + branching glycogen <=> Glucose-1-phosphate + glycogen(n-1)branch  (cytosol)

404. glycogen synthase (ADPGlc) (rxn08615), EC 2.4.1.21
   ADPglucose + glycogen(n-1) <=> ADP + Glycogen  (cytosol)

405. 1,4-alpha-glucan branching enzyme (glycogen -> bglycogen) (rxn08605), EC 2.4.1.18
   Glycogen <=> branching glycogen  (cytosol)

406. glycogen synthase (UDPGlc) (rxn09398), EC 2.4.1.11
   UDP-glucose + glycogen(n-1) <=> UDP + Glycogen  (cytosol)

407. fatty-acid--CoA ligase (n-C26:0), peroxisomal (rxn09445), EC 6.2.1.3
   ATP + CoA + H+ + hexacosanoate => PPi + AMP + Hexacosanoyl-CoA  (cytosol)

408. fatty-acid--CoA ligase (n-C24:0), peroxisomal (rxn09446), EC 6.2.1.3
   ATP + CoA + H+ + tetracosanoate => PPi + AMP + Lignoceroyl-CoA  (cytosol)

409. fatty-acid--CoA ligase (octadecynoate) (rxn09447), EC 6.2.1.3
   ATP + CoA + H+ + octadecynoate => PPi + AMP + Octadecynoyl-CoA  (cytosol)

410. 4-amino-5-hydroxymethyl-2-methylpyrimidine synthetase (rxn09633)
   AIR => Phosphate + Glycolaldehyde + Toxopyrimidine  (cytosol)

411. cytosine 5-methyltransferase (rxn09888), EC 2.1.1.37
   S-Adenosyl-L-methionine + Cytosine => S-Adenosyl-homocysteine + H+ + 5-Methylcytosine  (cytosol)

412. alpha-amylase (rxn09952), EC 3.2.1.1
   Starch <=> Dextrin  (cytosol)

413. xylan 1,4-beta-xylosidase (rxn09995), EC 3.2.1.37
   H2O + 1,4-beta-D-Xylan <=> Xylose  (cytosol)

414. fatty-acid--CoA ligase (Iso-C16:1) (rxn10019), EC 6.2.1.3
   ATP + CoA + Fatty acid (Iso-C16:1) => PPi + AMP + Iso-C16:1 CoA  (cytosol)

415. fatty-acid--CoA ligase (anteiso-C17:1) (rxn10020), EC 6.2.1.3
   ATP + CoA + Fatty acid (Anteiso-C17:1) => PPi + AMP + Anteiso-C17:1 CoA  (cytosol)

416. fatty-acid--CoA ligase (Iso-C17:1) (rxn10021), EC 6.2.1.3
   ATP + CoA + Fatty acid (Iso-C17:1) => PPi + AMP + Iso-C17:1 CoA  (cytosol)

417. dCMP deaminase (CMP) (rxn10054), EC 3.5.4.12
   H2O + CMP + H+ => NH3 + UMP  (cytosol)

418. NAD kinase (GTP) (rxn10056), EC 2.7.1.23
   NAD + GTP => NADP + GDP  (cytosol)

419. NAD kinase (dGTP) (rxn10058), EC 2.7.1.23
   NAD + dGTP => NADP + dGDP  (cytosol)

420. NAD kinase (dTTP) (rxn10060), EC 2.7.1.23
   NAD + TTP => NADP + dTDP  (cytosol)

421. cob(I)alamin adenosyltransferase (rxn10091), EC 2.5.1.17
   H2O + ATP + Cbl <=> Phosphate + PPi + Calomide  (cytosol)

422. Phosphatidylglycerol phosphate phosphatase (Ecoli) (rxn10107), EC 3.1.3.27
   H2O + Phosphatidylglycerophosphate => Phosphate + H+ + Phospatidylglycerol (Ecoli)  (cytosol)

423. CDP-glycerol:poly(glycerophosphate) glycerophosphotransferase (rxn10192), EC 2.7.8.12
   45 CDPglycerol + N-Acetyl-beta-D-mannosaminyl-1,4-N-acetyl-D- glucosaminyldiphosphoundecaprenol => 45 CMP + Prenol-45n teichoic acid  (cytosol)

424. Poly(glycerol-phosphate) alpha-glucosyltransferase (rxn10193), EC 2.4.1.52
   45 UDP-glucose + Prenol-45n teichoic acid => 45 UDP + Prenol-45n teichoic acid-glucose substituted  (cytosol)

425. palmitoyl-lipoteichoic acid synthesis (n=24), linked, unsubstituted (rxn10289), EC 2.7.8.12
   24 CDPglycerol + Diglucosyl-1,2 dipalmitoylglycerol => 24 CMP + Palmitoyllipoteichoic acid (n=24), linked, unsubstituted  (cytosol)

426. palmitoyl-lipoteichoic acid synthesis (n=24), linked, glucose substituted (rxn10298), EC 2.4.1.52
   24 UDP-glucose + Palmitoyllipoteichoic acid (n=24), linked, unsubstituted => 24 UDP + Palmitoyllipoteichoic acid (n=24), linked, glucose substituted  (cytosol)

427. myristoyl-lipoteichoic acid synthesis (n=24), linked, unsubstituted (rxn10290), EC 2.7.8.12
   24 CDPglycerol + Diglucosyl-1,2 dimyristoylglycerol => 24 CMP + Myristoyllipoteichoic acid (n=24), linked, unsubstituted  (cytosol)

428. myristoyl-lipoteichoic acid synthesis (n=24), linked, glucose substituted (rxn10299), EC 2.4.1.52
   24 UDP-glucose + Myristoyllipoteichoic acid (n=24), linked, unsubstituted => 24 UDP + Myristoyllipoteichoic acid (n=24), linked, glucose substituted  (cytosol)

429. stearoyl-lipoteichoic acid synthesis (n=24), linked, unsubstituted (rxn10291), EC 2.7.8.12
   24 CDPglycerol + Diglucosyl-1,2 distearoylglycerol => 24 CMP + Stearoyllipoteichoic acid (n=24), linked, unsubstituted  (cytosol)

430. stearoyl-lipoteichoic acid synthesis (n=24), linked, glucose substituted (rxn10300), EC 2.4.1.52
   24 UDP-glucose + Stearoyllipoteichoic acid (n=24), linked, unsubstituted => 24 UDP + Stearoyllipoteichoic acid (n=24), linked, glucose substituted  (cytosol)

431. isoheptadecanoyl-lipoteichoic acid synthesis (n=24), linked, unsubstituted (rxn10292), EC 2.7.8.12
   24 CDPglycerol + Diglucosyl-1,2 diisoheptadecanoylglycerol => 24 CMP + Isoheptadecanoyllipoteichoic acid (n=24), linked, unsubstituted  (cytosol)

432. isoheptadecanoyl-lipoteichoic acid synthesis (n=24), linked, glucose substituted (rxn10301), EC 2.4.1.52
   24 UDP-glucose + Isoheptadecanoyllipoteichoic acid (n=24), linked, unsubstituted => 24 UDP + Isoheptadecanoyllipoteichoic acid (n=24), linked, glucose substituted  (cytosol)

433. anteisoheptadecanoyl-lipoteichoic acid synthesis (n=24), linked, unsubstituted (rxn10293), EC 2.7.8.12
   24 CDPglycerol + Diglucosyl-1,2 dianteisoheptadecanoylglycerol => 24 CMP + Anteisoheptadecanoyllipoteichoic acid (n=24), linked, unsubstituted  (cytosol)

434. anteisoheptadecanoyl-lipoteichoic acid synthesis (n=24), linked, glucose substituted (rxn10302), EC 2.4.1.52
   24 UDP-glucose + Anteisoheptadecanoyllipoteichoic acid (n=24), linked, unsubstituted => 24 UDP + Anteisoheptadecanoyllipoteichoic acid (n=24), linked, glucose substituted  (cytosol)

435. isotetradecanoyl-lipoteichoic acid synthesis (n=24), linked, unsubstituted (rxn10294), EC 2.7.8.12
   24 CDPglycerol + Diglucosyl-1,2 diisotetradecanoylglycerol => 24 CMP + Isotetradecanoyllipoteichoic acid (n=24), linked, unsubstituted  (cytosol)

436. isotetradecanoyl-lipoteichoic acid synthesis (n=24), linked, glucose substituted (rxn10303), EC 2.4.1.52
   24 UDP-glucose + Isotetradecanoyllipoteichoic acid (n=24), linked, unsubstituted => 24 UDP + Isotetradecanoyllipoteichoic acid (n=24), linked, glucose substituted  (cytosol)

437. isopentadecanoyl-lipoteichoic acid synthesis (n=24), linked, unsubstituted (rxn10295), EC 2.7.8.12
   24 CDPglycerol + Diglucosyl-1,2 diisopentadecanoylglycerol => 24 CMP + Isopentadecanoyllipoteichoic acid (n=24), linked, unsubstituted  (cytosol)

438. isopentadecanoyl-lipoteichoic acid synthesis (n=24), linked, glucose substituted (rxn10304), EC 2.4.1.52
   24 UDP-glucose + Isopentadecanoyllipoteichoic acid (n=24), linked, unsubstituted => 24 UDP + Isopentadecanoyllipoteichoic acid (n=24), linked, glucose substituted  (cytosol)

439. anteisopentadecanoyl-lipoteichoic acid synthesis (n=24), linked, unsubstituted (rxn10296), EC 2.7.8.12
   24 CDPglycerol + Diglucosyl-1,2 dianteisopentadecanoylglycerol => 24 CMP + Anteisopentadecanoyllipoteichoic acid (n=24), linked, unsubstituted  (cytosol)

440. anteisopentadecanoyl-lipoteichoic acid synthesis (n=24), linked, glucose substituted (rxn10305), EC 2.4.1.52
   24 UDP-glucose + Anteisopentadecanoyllipoteichoic acid (n=24), linked, unsubstituted => 24 UDP + Anteisopentadecanoyllipoteichoic acid (n=24), linked, glucose substituted  (cytosol)

441. isohexadecanoyl-lipoteichoic acid synthesis (n=24), linked, unsubstituted (rxn10297), EC 2.7.8.12
   24 CDPglycerol + Diglucosyl-1,2 diisohexadecanoylglycerol => 24 CMP + Isohexadecanoyllipoteichoic acid (n=24), linked, unsubstituted  (cytosol)

442. isohexadecanoyl-lipoteichoic acid synthesis (n=24), linked, glucose substituted (rxn10306), EC 2.4.1.52
   24 UDP-glucose + Isohexadecanoyllipoteichoic acid (n=24), linked, unsubstituted => 24 UDP + Isohexadecanoyllipoteichoic acid (n=24), linked, glucose substituted  (cytosol)

443. fatty-acid--CoA ligase (Iso-C14:0) (rxn10404), EC 6.2.1.3
   ATP + CoA + H+ + fa1 => PPi + AMP + Iso-C14:0 CoA  (cytosol)

444. fatty-acid--CoA ligase (anteiso-C15:0) (rxn10405), EC 6.2.1.3
   ATP + CoA + H+ + fa4 => PPi + AMP + Anteiso-C15:0 CoA  (cytosol)

445. fatty-acid--CoA ligase (Iso-C15:0) (rxn10406), EC 6.2.1.3
   ATP + CoA + H+ + fa3 => PPi + AMP + Iso-C15:0 CoA  (cytosol)

446. fatty-acid--CoA ligase (Iso-C16:0) (rxn10407), EC 6.2.1.3
   ATP + CoA + H+ + fa6 => PPi + AMP + Iso-C16:0 CoA  (cytosol)

447. fatty-acid--CoA ligase (anteiso-C17:0) (rxn10408), EC 6.2.1.3
   ATP + CoA + H+ + fa12 => PPi + AMP + Anteiso-C17:0 CoA  (cytosol)

448. fatty-acid--CoA ligase (Iso-C17:0) (rxn10409), EC 6.2.1.3
   ATP + CoA + H+ + fa11 => PPi + AMP + Iso-C17:0 CoA  (cytosol)

449. S-Adenosyl-L-methionine:tRNA (guanine-N1-)-methyltransferase (rxn11548), EC 2.1.1.31
   S-Adenosyl-L-methionine + tRNA guanine => S-Adenosyl-homocysteine + H+ + tRNA containing N1-methylguanine  (cytosol)

450. rxn11599, EC 3.5.2.6
   H2O + Penicillin G => H+ + Benzylpenicilloic acid  (cytosol)

451. ferrochelatase (rxn12218)
   Fe2+ + Protoporphyrin <=> Heme + 2 H+  (cytosol)

452. adenine phosphoribosyltransferase (rxn12778), EC 2.4.2.7
   PPi + AICAR <=> PRPP + C04051  (cytosol)

453. 3-Hydroxybutyryl-CoA-hydratase (rxn13420)
   H2O + Crotonyl-CoA <=> 3-Hydroxybutyryl-CoA  (cytosol)

454. 3-Hydroxybutyryl-CoA-reductase (rxn13421)
   NAD + 3-Hydroxybutyryl-CoA <=> NADH + H+ + Acetoacetyl-CoA  (cytosol)

455. ferredoxin-NADP reductase (rxn13705), EC 1.18.1.2
   NADP + H+ + ferrodoxin (reduced form 4:2) <=> NADPH + ferrodoxin (oxidized form 4:2)  (cytosol)

456. D-lactate dehydrogenase (rxn13717), EC 1.1.2.4
   D-Lactate + Menaquinone 7 => Pyruvate + mql7  (cytosol)

457. D-lactate dehydrogenase (rxn13718), EC 1.1.2.4
   D-Lactate + methylmenaquinone 7 => Pyruvate + methymenaquinol 7  (cytosol)

458. proline oxidase (rxn13741), EC 1.5.1.2
   L-Proline + Ubiquinone-8 => H+ + 1-Pyrroline-5-carboxylate + Ubiquinol-8  (cytosol)

459. Spermidine dehydrogenase (rxn13906)
   4-Aminobutanal + 1,3-Propanediamine + FADH2 => H2O + FAD + Spermidine  (cytosol)

460. Peptidoglycan subunit synthesis (rxn13936)
   2 Undecaprenyl-diphospho-N-acetylmuramoyl--N-acetylglucosamine-L-ala-D-glu-meso-2-6-diaminopimeloyl-D-ala-D-ala => 2 H+ + 2 Bactoprenyl diphosphate + two linked disacharide pentapeptide murein units (uncrosslinked, middle of chain)  (cytosol)

461. ATP:N-acetyl-D-hexosamine 1-phosphotransferase (rxn14093), EC 2.7.1.162
   ATP + N-Acetyl-D-hexosamine <=> ADP + N-Acetyl-alpha-D-hexosamine 1-phosphate  (cytosol)

462. [enzyme]-S-sulfanylcysteine:tRNA-uridine sulfurtransferase(ATP-hydrolysing) (rxn14132), EC 2.8.1.4
   ATP + tRNA uridine + C15812 <=> PPi + AMP + C15811 + tRNA containing s2U  (cytosol)

463. ATP:[protein]-L-tyrosine O-phosphotransferase (receptor-type) (rxn06181), EC 2.7.10.1, 2.7.10.2, 2.7.12.1, 2.7.12.2
   ATP + Protein tyrosine => ADP + Protein tyrosine phosphate  (cytosol)

464. Protein-tyrosine-phosphate phosphohydrolase (rxn06182), EC 3.1.3.48
   H2O + Protein tyrosine phosphate => Phosphate + H+ + Protein tyrosine  (cytosol)